# Cardiolipin Biosynthesis CL(18:1(9Z)/20:5(5Z,8Z,11Z,14Z,17Z)/18:1(9Z)/20:2(11Z,14Z)) (SMP0215778)

Organism: Homo sapiens
Category: Metabolic

## Summary
Cardiolipin (CL) is an important component of the inner mitochondrial membrane where it constitutes about 20% of the total lipid composition. It is essential for the optimal function of numerous enzymes that are involved in mitochondrial energy metabolism (Wikipedia). Cardiolipin biosynthesis occurs mainly in the mitochondria, but there also exists an alternative synthesis route for CDP-diacylglycerol that takes place in the endoplasmic reticulum. This second route may supplement this pathway. All membrane-localized enzymes are coloured dark green in the image. First, dihydroxyacetone phosphate (or glycerone phosphate) from glycolysis is used by the cytosolic enzyme glycerol-3-phosphate dehydrogenase [NAD(+)] to synthesize sn-glycerol 3-phosphate. Second, the mitochondrial outer membrane enzyme glycerol-3-phosphate acyltransferase esterifies an acyl-group to the sn-1 position of sn-glycerol 3-phosphate to form 1-acyl-sn-glycerol 3-phosphate (lysophosphatidic acid or LPA). Third, the enzyme 1-acyl-sn-glycerol-3-phosphate acyltransferase converts LPA into phosphatidic acid (PA or 1,2-diacyl-sn-glycerol 3-phosphate) by esterifying an acyl-group to the sn-2 position of the glycerol backbone. PA is then transferred to the inner mitochondrial membrane to continue cardiolipin synthesis. Fourth, magnesium-dependent phosphatidate cytidylyltransferase catalyzes the conversion of PA into CDP-diacylglycerol. Fifth, CDP-diacylglycerol--glycerol-3-phosphate 3-phosphatidyltransferase synthesizes phosphatidylglycerophosphate (PGP). Sixth, phosphatidylglycerophosphatase and protein-tyrosine phosphatase dephosphorylates PGP to form phosphatidylglycerol (PG). Last, cardiolipin synthase catalyzes the synthesis of cardiolipin by transferring a phosphatidyl group from a second CDP-diacylglycerol to PG. It requires a divalent metal cation cofactor.

## References
PMID 16678169, PMID 21173190, PMID 22409430, PMID 18238778, PMID 24549054, PMID 7772607, PMID 14702039, PMID 17974005